Transport, Outer Membrane Porin in an organism or community that the file does not name (part 2 of 2)
Subsystem of SRR9219851.asm1 (Gibbons-Lab/2021_microbiome_course_data), a genome-scale metabolic model of an organism or community that the file does not name. It holds 282 reactions and 12 genes.
The model file names no subsystems; reactions are grouped by the subsystem or pathway that their identifiers have in BiGG, VMH, KEGG or MetaCyc, so a group may be only a fragment of its pathway.

- D-Glyceraldehyde [extracellular space] <=> D-Glyceraldehyde [periplasm]. Glyceraldehyde transport via diffusion (extracellular to periplasm), encoded by k141_148_11 or k141_200_1 or k141_21_5 or k141_235_40 or k141_44_68.
- Glycine betaine [extracellular space] <=> Glycine betaine [periplasm]. Glycine betaine transport via diffusion (extracellular to periplasm), encoded by k141_148_11 or k141_200_1 or k141_21_5 or k141_235_40 or k141_44_68.
- Glycerol 2-phosphate [extracellular space] <=> Glycerol 2-phosphate [periplasm]. Glycerol-2-phosphate transport via diffusion (extracellular to periplasm), encoded by k141_148_11 or k141_200_1 or k141_21_5 or k141_235_40 or k141_44_68.
- Glycerol 3-phosphate [extracellular space] <=> Glycerol 3-phosphate [periplasm]. Glycerol-3-phosphate transport via diffusion (extracellular to periplasm), encoded by k141_148_11 or k141_200_1 or k141_21_5 or k141_235_40 or k141_44_68.
- (R)-Glycerate [extracellular space] <=> (R)-Glycerate [periplasm]. D-glycerate transport via diffusion (extracellular to periplasm), encoded by k141_148_11 or k141_200_1 or k141_21_5 or k141_235_40 or k141_44_68.
- Glycolate [extracellular space] <=> Glycolate [periplasm]. Glycolate transport via diffusion (extracellular to periplasm), encoded by k141_148_11 or k141_200_1 or k141_21_5 or k141_235_40 or k141_44_68.
- Glycerol [extracellular space] <=> Glycerol [periplasm]. Glycerol transport via diffusion (extracellular to periplasm), encoded by k141_148_11 or k141_200_1 or k141_21_5 or k141_235_40 or k141_44_68.
- Glycine [extracellular space] <=> Glycine [periplasm]. Glycine transport via diffusion (extracellular to periplasm), encoded by k141_148_11 or k141_200_1 or k141_21_5 or k141_235_40 or k141_44_68.
- GMP [extracellular space] <=> GMP [periplasm]. GMP transport via diffusion (extracellular to periplasm), encoded by k141_148_11 or k141_200_1 or k141_21_5 or k141_235_40 or k141_44_68.
- Guanosine [extracellular space] <=> Guanosine [periplasm]. Guanosine transport via diffusion (extracellular to periplasm), encoded by k141_148_11 or k141_200_1 or k141_21_5 or k141_235_40 or k141_44_68.
- Reduced glutathione [extracellular space] <=> Reduced glutathione [periplasm]. Glutathione transport via diffusion (extracellular to periplasm), encoded by k141_148_11 or k141_200_1 or k141_21_5 or k141_235_40 or k141_44_68.
- GTP [extracellular space] <=> GTP [periplasm]. GTP transport via diffusion (extracellular to periplasm), encoded by k141_148_11 or k141_200_1 or k141_21_5 or k141_235_40 or k141_44_68.
- Hydrogen peroxide [extracellular space] <=> Hydrogen peroxide [periplasm]. Hydrogen peroxide transport via diffusion (external), encoded by k141_148_11 or k141_200_1 or k141_21_5 or k141_235_40 or k141_44_68 (can also be spontaneous).
- H2O [extracellular space] <=> H2O [periplasm]. H2O transport via diffusion (extracellular to periplasm), encoded by k141_148_11 or k141_187_22 or k141_200_1 or k141_21_5 or k141_235_40 or k141_312_19 or k141_44_68 (can also be spontaneous).
- Hydrogen sulfide [extracellular space] <=> Hydrogen sulfide [periplasm]. H2s transport via diffusion (extracellular to periplasm), encoded by k141_148_11 or k141_200_1 or k141_21_5 or k141_235_40 or k141_44_68.
- Hydrogen [extracellular space] <=> Hydrogen [periplasm]. Hydrogen transport via diffusion (extracellular to periplasm), encoded by k141_148_11 or k141_200_1 or k141_21_5 or k141_235_40 or k141_44_68 or (k141_112_7 and k141_187_7).
- 3-hydroxycinnamic acid [extracellular space] <=> 3-hydroxycinnamic acid [periplasm]. 3-hydroxycinnamic acid transport via diffusion (extracellular to periplasm), encoded by k141_148_11 or k141_200_1 or k141_21_5 or k141_235_40 or k141_44_68.
- Mercury charged 2 [extracellular space] <=> Mercury charged 2 [periplasm]. Mercury (Hg+2) transport via diffusion (extracellular to periplasm), encoded by k141_148_11 or k141_200_1 or k141_21_5 or k141_235_40 or k141_44_68.
- L-Histidine [extracellular space] <=> L-Histidine [periplasm]. L-histidine transport via diffusion (extracellular to periplasm), encoded by k141_148_11 or k141_200_1 or k141_21_5 or k141_235_40 or k141_44_68.
- L-Homoserine [extracellular space] <=> L-Homoserine [periplasm]. L-homoserine transport via diffusion (extracellular to periplasm), encoded by k141_148_11 or k141_200_1 or k141_21_5 or k141_235_40 or k141_44_68.
- 3-(3-hydroxy-phenyl)propionate [extracellular space] <=> 3-(3-hydroxy-phenyl)propionate [periplasm]. 3-(3-hydroxyphenyl)propionate transport via diffusion (extracellular to periplasm), encoded by k141_148_11 or k141_200_1 or k141_21_5 or k141_235_40 or k141_44_68.
- Hexanoate (n-C6:0) [extracellular space] <=> Hexanoate (n-C6:0) [periplasm]. Hexanoate transport via diffusion (extracellular to periplasm), encoded by k141_148_11 or k141_200_1 or k141_21_5 or k141_235_40 or k141_44_68.
- Hypoxanthine [extracellular space] <=> Hypoxanthine [periplasm]. Hypoxanthine transport via diffusion (extracellular to periplasm), encoded by k141_148_11 or k141_200_1 or k141_21_5 or k141_235_40 or k141_44_68.
- H+ [extracellular space] <=> H+ [periplasm]. Proton transport via diffusion (extracellular to periplasm), encoded by k141_148_11 or k141_200_1 or k141_21_5 or k141_235_40 or k141_44_68.
- Isocitrate [extracellular space] <=> Isocitrate [periplasm]. Citrate transport via diffusion extracellular to periplasm, encoded by k141_148_11 or k141_200_1 or k141_21_5 or k141_235_40.
- L-Idonate [extracellular space] <=> L-Idonate [periplasm]. L-idonate transport via diffusion (extracellular to periplasm), encoded by k141_148_11 or k141_200_1 or k141_21_5 or k141_235_40 or k141_44_68.
- L-Isoleucine [extracellular space] <=> L-Isoleucine [periplasm]. L-isoleucine transport via diffusion (extracellular to periplasm), encoded by k141_148_11 or k141_200_1 or k141_21_5 or k141_235_40 or k141_44_68.
- IMP [extracellular space] <=> IMP [periplasm]. IMP transport via diffusion (extracellular to periplasm), encoded by k141_148_11 or k141_200_1 or k141_21_5 or k141_235_40 or k141_44_68.
- Indole [extracellular space] <=> Indole [periplasm]. Indole transport via diffusion (extracellular to periplasm), encoded by k141_148_11 or k141_200_1 or k141_21_5 or k141_235_40 or k141_44_68.
- Myo-Inositol [extracellular space] <=> Myo-Inositol [periplasm]. Inositol transport via diffusion (extracellular to periplasm), encoded by k141_148_11 or k141_200_1 or k141_21_5 or k141_235_40 or k141_44_68.
- Isethionic acid [extracellular space] <=> Isethionic acid [periplasm]. Isethionate transport via diffusion (extracellular to periplasm), encoded by k141_148_11 or k141_200_1 or k141_21_5 or k141_235_40 or k141_44_68.
- Potassium [extracellular space] <=> Potassium [periplasm]. Potassium transport via diffusion (extracellular to periplasm), encoded by k141_148_11 or k141_200_1 or k141_21_5 or k141_235_40 or k141_44_68.
- L-alanine-D-glutamate [extracellular space] <=> L-alanine-D-glutamate [periplasm]. L-alanyl-D-glutamate transport via diffusion (extracellular to periplasm), encoded by k141_148_11 or k141_200_1 or k141_21_5 or k141_235_40.
- L-alanine-L-glutamate [extracellular space] <=> L-alanine-L-glutamate [periplasm]. L-alanyl-L-glutamate transport via diffusion (extracellular to periplasm), encoded by k141_148_11 or k141_200_1 or k141_21_5 or k141_235_40.
- Lactose [extracellular space] <=> Lactose [periplasm]. Lactose transport via diffusion (extracellular to periplasm), encoded by k141_148_11 or k141_200_1 or k141_21_5 or k141_235_40 or k141_44_68.
- L-Leucine [extracellular space] <=> L-Leucine [periplasm]. L-leucine transport via diffusion (extracellular to periplasm), encoded by k141_148_11 or k141_200_1 or k141_21_5 or k141_235_40 or k141_44_68.
- Lipoate [extracellular space] <=> Lipoate [periplasm]. Lipoate transport via diffusion (extracellular to periplasm), encoded by k141_148_11 or k141_200_1 or k141_21_5 or k141_235_40.
- L-Lysine [extracellular space] <=> L-Lysine [periplasm]. L-lysine transport via diffusion (extracellular to periplasm), encoded by k141_148_11 or k141_200_1 or k141_21_5 or k141_235_40 or k141_44_68.
- L-Lyxose [extracellular space] <=> L-Lyxose [periplasm]. L-Lyxose transport via diffusion (extracellular to periplasm), encoded by k141_148_11 or k141_200_1 or k141_21_5 or k141_235_40 or k141_44_68.
- L-Lactate [extracellular space] <=> L-Lactate [periplasm]. L-lactate transport via diffusion (extracellular to periplasm), encoded by k141_148_11 or k141_200_1 or k141_21_5 or k141_235_40 or k141_44_68.
- D-Malate [extracellular space] <=> D-Malate [periplasm]. D-Malate transport via diffusion (extracellular to periplasm), encoded by k141_148_11 or k141_200_1 or k141_21_5 or k141_235_40 or k141_44_68.
- L-Malate [extracellular space] <=> L-Malate [periplasm]. Malate transport via diffusion (extracellular to periplasm), encoded by k141_148_11 or k141_200_1 or k141_21_5 or k141_235_40 or k141_44_68.
- D-Mannose 6-phosphate [extracellular space] <=> D-Mannose 6-phosphate [periplasm]. Mannose 6-phosphate transport via diffusion (extracellular to periplasm), encoded by k141_148_11 or k141_200_1 or k141_21_5 or k141_235_40 or k141_44_68.
- 2(alpha-D-Mannosyl)-D-glycerate [extracellular space] <=> 2(alpha-D-Mannosyl)-D-glycerate [periplasm]. 2-O-alpha-mannosyl-D-glycerate transport via diffusion (extracellular to periplasm), encoded by k141_148_11 or k141_200_1 or k141_21_5 or k141_235_40 or k141_44_68.
- D-Mannose [extracellular space] <=> D-Mannose [periplasm]. D-mannose transport via diffusion (extracellular to periplasm), encoded by k141_148_11 or k141_200_1 or k141_21_5 or k141_235_40 or k141_44_68.
- Melibiose [extracellular space] <=> Melibiose [periplasm]. Melibiose transport via diffusion (extracellular to periplasm), encoded by k141_148_11 or k141_200_1 or k141_21_5 or k141_235_40 or k141_44_68.
- Methanol [extracellular space] <=> Methanol [periplasm]. Methanol transport via diffusion (extracellular to periplasm), encoded by k141_148_11 or k141_200_1 or k141_21_5 or k141_235_40 (can also be spontaneous).
- D-Methionine [extracellular space] <=> D-Methionine [periplasm]. D-methionine transport via diffusion (extracellular to periplasm), encoded by k141_148_11 or k141_200_1 or k141_21_5 or k141_235_40 or k141_44_68.
- L-Methionine Sulfoxide [extracellular space] <=> L-Methionine Sulfoxide [periplasm]. L-methionine S-oxide diffusion (extracellular), encoded by k141_148_11 or k141_200_1 or k141_21_5 or k141_235_40 or k141_44_68.
- L-methionine-R-sulfoxide [extracellular space] <=> L-methionine-R-sulfoxide [periplasm]. L-methionine R-oxide diffusion (extracellular), encoded by k141_148_11 or k141_200_1 or k141_21_5 or k141_235_40 or k141_44_68.
- L-Methionine [extracellular space] <=> L-Methionine [periplasm]. L-methionine transport via diffusion (extracellular to periplasm), encoded by k141_148_11 or k141_200_1 or k141_21_5 or k141_235_40 or k141_44_68.
- Magnesium [extracellular space] <=> Magnesium [periplasm]. Magnesium (Mg+2) transport via diffusion (extracellular to periplasm), encoded by k141_148_11 or k141_200_1 or k141_21_5 or k141_235_40 or k141_44_68.
- S-Methyl-L-methionine [extracellular space] <=> S-Methyl-L-methionine [periplasm]. S-methyl-L-methionine transport via diffusion (extracellular to periplasm), encoded by k141_148_11 or k141_200_1 or k141_21_5 or k141_235_40 or k141_44_68.
- D-Mannitol [extracellular space] <=> D-Mannitol [periplasm]. Mannitol transport via diffusion (extracellular to periplasm), encoded by k141_148_11 or k141_200_1 or k141_21_5 or k141_235_40 or k141_44_68.
- Manganese [extracellular space] <=> Manganese [periplasm]. Manganese (Mn+2) transport via diffusion (extracellular to periplasm), encoded by k141_148_11 or k141_200_1 or k141_21_5 or k141_235_40 or k141_44_68.
- Molybdate [extracellular space] <=> Molybdate [periplasm]. Molybdate transport via diffusion (extracellular to periplasm), encoded by k141_148_11 or k141_200_1 or k141_21_5 or k141_235_40 or k141_44_68.
- Methanesulfonate [extracellular space] <=> Methanesulfonate [periplasm]. Methanesulfonate transport via diffusion (extracellular to periplasm), encoded by k141_148_11 or k141_200_1 or k141_21_5 or k141_235_40 or k141_44_68.
- Nitrous oxide [extracellular space] <=> Nitrous oxide [periplasm]. Nitrious oxide transport via diffusion (extracellular to periplasm), encoded by k141_148_11 or k141_200_1 or k141_21_5 or k141_235_40 or k141_44_68.
- Nicotinate [extracellular space] <=> Nicotinate [periplasm]. Nicotinic acid transport via diffusion (extracellular to periplasm), encoded by k141_148_11 or k141_200_1 or k141_21_5 or k141_235_40 or k141_44_68.
- Sodium [extracellular space] <=> Sodium [periplasm]. Sodium transport via diffusion (extracellular to periplasm), encoded by k141_148_11 or k141_200_1 or k141_21_5 or k141_235_40 or k141_44_68.
- Ammonium [extracellular space] <=> Ammonium [periplasm]. Ammonia transport via diffusion (extracellular to periplasm), encoded by k141_148_11 or k141_200_1 or k141_21_5 or k141_235_40 or k141_44_68 (can also be spontaneous).
- Nickel [extracellular space] <=> Nickel [periplasm]. Nickel transport via diffusion (extracellular to periplasm), encoded by k141_148_11 or k141_200_1 or k141_21_5 or k141_235_40 or k141_44_68.
- NMN [extracellular space] <=> NMN [periplasm]. NMN transport via diffusion (extracellular to periplasm), encoded by k141_148_11 or k141_200_1 or k141_21_5 or k141_235_40 or k141_44_68.
- Nitrite [extracellular space] <=> Nitrite [periplasm]. Nitrite transport via diffusion (extracellular to periplasm), encoded by k141_148_11 or k141_200_1 or k141_21_5 or k141_235_40 or k141_44_68.
- Nitrate [extracellular space] <=> Nitrate [periplasm]. Nitrate transport via diffusion (extracellular to periplasm), encoded by k141_148_11 or k141_200_1 or k141_21_5 or k141_235_40 or k141_44_68.
- Nitric oxide [extracellular space] <=> Nitric oxide [periplasm]. Nitric oxide transport via diffusion (extracellular to periplasm), encoded by k141_148_11 or k141_200_1 or k141_21_5 or k141_235_40 or k141_44_68.
- Superoxide anion [extracellular space] <=> Superoxide anion [periplasm]. Superoxide anion transport via diffusion (extracellular to periplasm), encoded by k141_148_11 or k141_200_1 or k141_21_5 or k141_235_40 or k141_44_68.
- O2 [extracellular space] <=> O2 [periplasm]. Oxygen transport via diffusion (extracellular to periplasm), encoded by k141_148_11 or k141_200_1 or k141_21_5 or k141_235_40 or k141_44_68 (can also be spontaneous).
- Oxaloacetate [extracellular space] <=> Oxaloacetate [periplasm]. Oxaloacetate transport via diffusion extracellular to periplasm (EC 5.3.2.2), encoded by k141_148_11 or k141_200_1 or k141_21_5 or k141_235_40.
- Octanoate (n-C8:0) [extracellular space] <=> Octanoate (n-C8:0) [periplasm]. Octanoate transport via diffusion (extracellular to periplasm), encoded by k141_148_11 or k141_200_1 or k141_21_5 or k141_235_40 or k141_44_68.
- Ornithine [extracellular space] <=> Ornithine [periplasm]. Ornithine transport via diffusion (extracellular to periplasm), encoded by k141_148_11 or k141_200_1 or k141_21_5 or k141_235_40 or k141_44_68.
- Orotate [extracellular space] <=> Orotate [periplasm]. Orotate transport via diffusion (extracellular to periplasm), encoded by k141_148_11 or k141_200_1 or k141_21_5 or k141_235_40 or k141_44_68.
- Phenylacetaldehyde [extracellular space] <=> Phenylacetaldehyde [periplasm]. Phenethylacetaldehyde transport via diffusion (extracellular to periplasm), encoded by k141_148_11 or k141_200_1 or k141_21_5 or k141_235_40 or k141_44_68.
- Phenethylamine [extracellular space] <=> Phenethylamine [periplasm]. Phenethylamine transport via diffusion (extracellular to periplasm), encoded by k141_148_11 or k141_200_1 or k141_21_5 or k141_235_40 or k141_44_68.
- Phosphoenolpyruvate [extracellular space] <=> Phosphoenolpyruvate [periplasm]. Phosphoenolpyruvate transport via diffusion extracellular to periplasm, encoded by k141_148_11 or k141_200_1 or k141_21_5 or k141_235_40.
- L-Phenylalanine [extracellular space] <=> L-Phenylalanine [periplasm]. L-phenylalanine transport via diffusion (extracellular to periplasm), encoded by k141_148_11 or k141_200_1 or k141_21_5 or k141_235_40 or k141_44_68.
- Phosphate [extracellular space] <=> Phosphate [periplasm]. Phosphate transport via diffusion (extracellular to periplasm), encoded by k141_148_11 or k141_200_1 or k141_21_5 or k141_235_40 or k141_44_68.
- (R)-Pantothenate [extracellular space] <=> (R)-Pantothenate [periplasm]. Pantothenate transport via diffusion (extracellular to periplasm), encoded by k141_148_11 or k141_200_1 or k141_21_5 or k141_235_40 or k141_44_68.
- Propanal [extracellular space] <=> Propanal [periplasm]. Propanal transport via diffusion (extracellular to periplasm), encoded by k141_148_11 or k141_200_1 or k141_21_5 or k141_235_40 or k141_44_68.
- Propionate (n-C3:0) [extracellular space] <=> Propionate (n-C3:0) [periplasm]. Propionate transport via diffusion, encoded by k141_148_11 or k141_200_1 or k141_21_5 or k141_235_40 or k141_44_68.
- Phenylpropanoate [extracellular space] <=> Phenylpropanoate [periplasm]. 3-phenylpropionate transport via diffusion (extracellular to periplasm), encoded by k141_148_11 or k141_200_1 or k141_21_5 or k141_235_40 or k141_44_68.
- Phosphonate [extracellular space] <=> Phosphonate [periplasm]. Phosphonate transport via diffusion (extracellular to periplasm), encoded by k141_148_11 or k141_200_1 or k141_21_5 or k141_235_40 or k141_44_68.
- L-Prolinylglycine [extracellular space] <=> L-Prolinylglycine [periplasm]. L-Prolinylglycine transport via diffusion (extracellular to periplasm), encoded by k141_148_11 or k141_200_1 or k141_21_5 or k141_235_40 or k141_44_68.
- L-Proline [extracellular space] <=> L-Proline [periplasm]. L-proline transport via diffusion (extracellular to periplasm), encoded by k141_148_11 or k141_200_1 or k141_21_5 or k141_235_40 or k141_44_68.
- O-Phospho-L-serine [extracellular space] <=> O-Phospho-L-serine [periplasm]. Phospho-L-serine transport via diffusion (extracellular to periplasm), encoded by k141_148_11 or k141_200_1 or k141_21_5 or k141_235_40 or k141_44_68.
- Pseudouridine [extracellular space] <=> Pseudouridine [periplasm]. Pseudouridine transport via diffusion (extracellular to periplasm), encoded by k141_148_11 or k141_200_1 or k141_21_5 or k141_235_40.
- Putrescine [extracellular space] <=> Putrescine [periplasm]. Putrescine transport via diffusion (extracellular to periplasm), encoded by k141_148_11 or k141_200_1 or k141_21_5 or k141_235_40 or k141_44_68.
- Pyridoxamine [extracellular space] <=> Pyridoxamine [periplasm]. Pyridoxamine transport via diffusion (extracellular), encoded by k141_148_11 or k141_200_1 or k141_21_5 or k141_235_40.
- Pyridoxine [extracellular space] <=> Pyridoxine [periplasm]. Pyridoxine transport via diffusion (extracellular), encoded by k141_148_11 or k141_200_1 or k141_21_5 or k141_235_40.
- Pyridoxal [extracellular space] <=> Pyridoxal [periplasm]. Pyridoxal transport via diffusion (extracellular), encoded by k141_148_11 or k141_200_1 or k141_21_5 or k141_235_40.
- Pyruvate [extracellular space] <=> Pyruvate [periplasm]. Pyruvate transport via diffusion (extracellular to periplasm), encoded by k141_148_11 or k141_200_1 or k141_21_5 or k141_235_40 or k141_44_68.
- Quinate [extracellular space] <=> Quinate [periplasm]. Quinate transport via diffusion (extracellular to periplasm), encoded by k141_148_11 or k141_200_1 or k141_21_5 or k141_235_40.
- Alpha-D-Ribose 5-phosphate [extracellular space] <=> Alpha-D-Ribose 5-phosphate [periplasm]. Ribose 5-phosphate transport via diffusion (extracellular to periplasm), encoded by k141_148_11 or k141_200_1 or k141_21_5 or k141_235_40 or k141_44_68.
- Raffinose [extracellular space] <=> Raffinose [periplasm]. Raffinose transport transport via diffusion extracellular to periplasm, encoded by k141_148_11 or k141_200_1 or k141_21_5 or k141_235_40.
- D-Ribose [extracellular space] <=> D-Ribose [periplasm]. Ribose transport via diffusion (extracellular to periplasm), encoded by k141_148_11 or k141_200_1 or k141_21_5 or k141_235_40 or k141_44_68.
- L-Rhamnose [extracellular space] <=> L-Rhamnose [periplasm]. L-rhamnose transport via diffusion (extracellular to periplasm), encoded by k141_148_11 or k141_200_1 or k141_21_5 or k141_235_40 or k141_44_68.
- D-Sorbitol [extracellular space] <=> D-Sorbitol [periplasm]. D-sorbitol transport via diffusion (extracellular to periplasm), encoded by k141_148_11 or k141_200_1 or k141_21_5 or k141_235_40 or k141_44_68.
- Selenate [extracellular space] <=> Selenate [periplasm]. Selenate transport via diffusion (extracellular to periplasm), encoded by k141_148_11 or k141_200_1 or k141_21_5 or k141_235_40.
- L-Serine [extracellular space] <=> L-Serine [periplasm]. L-serine transport via diffusion (extracellular to periplasm), encoded by k141_148_11 or k141_200_1 or k141_21_5 or k141_235_40 or k141_44_68.
- Shikimate [extracellular space] <=> Shikimate [periplasm]. Shikimate transport via diffusion (extracellular to periplasm), encoded by k141_148_11 or k141_200_1 or k141_21_5 or k141_235_40 or k141_44_68.
- Selenite [extracellular space] <=> Selenite [periplasm]. Selenite transport via diffusion (extracellular to periplasm), encoded by k141_148_11 or k141_200_1 or k141_21_5 or k141_235_40.
- Sulfite [extracellular space] <=> Sulfite [periplasm]. Sulfite transport via diffusion (extracellular to periplasm), encoded by k141_148_11 or k141_200_1 or k141_21_5 or k141_235_40 or k141_44_68.
- Sulfate [extracellular space] <=> Sulfate [periplasm]. Sulfate transport via diffusion (extracellular to periplasm), encoded by k141_148_11 or k141_200_1 or k141_21_5 or k141_235_40 or k141_44_68.
- Spermidine [extracellular space] <=> Spermidine [periplasm]. Spermidine transport via diffusion (extracellular to periplasm), encoded by k141_148_11 or k141_200_1 or k141_21_5 or k141_235_40 or k141_44_68.
- Succinate [extracellular space] <=> Succinate [periplasm]. Succinate transport via diffusion (extracellular to periplasm), encoded by k141_148_11 or k141_200_1 or k141_21_5 or k141_235_40 or k141_44_68.
- Sucrose [extracellular space] <=> Sucrose [periplasm]. Sucrose transport transport via diffusion (extracellular to periplasm), encoded by k141_148_11 or k141_200_1 or k141_21_5 or k141_235_40.
- Sucrose [periplasm] => Sucrose [cytosol]. Sucrose transport via permease, encoded by k141_35_5.
- Sulfoacetate [extracellular space] <=> Sulfoacetate [periplasm]. Sulfoaceate transport via diffusion (extracellular to periplasm), encoded by k141_148_11 or k141_200_1 or k141_21_5 or k141_235_40 or k141_44_68.
- D-Tagatose [extracellular space] <=> D-Tagatose [periplasm]. D Tagatose transport via diffusion extracellular to periplasm, encoded by k141_148_11 or k141_200_1 or k141_21_5 or k141_235_40.
- D-tartrate [extracellular space] <=> D-tartrate [periplasm]. D-tartrate transport via diffusion (extracellular to periplasm), encoded by k141_148_11 or k141_200_1 or k141_21_5 or k141_235_40.
- L-tartrate [extracellular space] <=> L-tartrate [periplasm]. Tartrate transport via diffusion (extracellular to periplasm), encoded by k141_148_11 or k141_200_1 or k141_21_5 or k141_235_40 or k141_44_68.
- Taurine [extracellular space] <=> Taurine [periplasm]. Taurine transport via diffusion (extracellular to periplasm), encoded by k141_148_11 or k141_200_1 or k141_21_5 or k141_235_40 or k141_44_68.
- Thiocyanate [extracellular space] <=> Thiocyanate [periplasm]. Thiocyanate transport via diffusion (extracellular to periplasm), encoded by k141_148_11 or k141_200_1 or k141_21_5 or k141_235_40 or k141_44_68.
- Tetrathionate [extracellular space] <=> Tetrathionate [periplasm]. Tetrathionate transport via diffusion extracellular to periplasm, encoded by k141_148_11 or k141_200_1 or k141_21_5 or k141_235_40.
- Thymidine [extracellular space] <=> Thymidine [periplasm]. Thymidine transport via diffusion (extracellular to periplasm), encoded by k141_148_11 or k141_200_1 or k141_21_5 or k141_235_40 or k141_44_68.
- Thiamin [extracellular space] <=> Thiamin [periplasm]. Thiamine transport via diffusion (extracellular to periplasm), encoded by k141_148_11 or k141_200_1 or k141_21_5 or k141_235_40 or k141_44_68.
- L-Threonine O-3-phosphate [extracellular space] <=> L-Threonine O-3-phosphate [periplasm]. Phospho-L-threonine transport via diffusion (extracellular to periplasm), encoded by k141_148_11 or k141_200_1 or k141_21_5 or k141_235_40 or k141_44_68.
- L-Threonine [extracellular space] <=> L-Threonine [periplasm]. L-threonine transport via diffusion (extracellular to periplasm), encoded by k141_148_11 or k141_200_1 or k141_21_5 or k141_235_40 or k141_44_68.
- Thymine [extracellular space] <=> Thymine [periplasm]. Thymine transport via diffusion (extracellular to periplasm), encoded by k141_148_11 or k141_200_1 or k141_21_5 or k141_235_40 or k141_44_68.
- Trimethylamine N-oxide [extracellular space] <=> Trimethylamine N-oxide [periplasm]. Trimethylamine N-oxide transport via diffusion (extracellular to periplasm), encoded by k141_148_11 or k141_200_1 or k141_21_5 or k141_235_40 or k141_44_68.
- Trimethylamine [extracellular space] <=> Trimethylamine [periplasm]. Trimethylamine transport via diffusion (extracellular to periplasm), encoded by k141_148_11 or k141_200_1 or k141_21_5 or k141_235_40 or k141_44_68.
- Trehalose [extracellular space] <=> Trehalose [periplasm]. Trehalose transport via diffusion (extracellular to periplasm), encoded by k141_148_11 or k141_200_1 or k141_21_5 or k141_235_40 or k141_44_68.
- L-Tryptophan [extracellular space] <=> L-Tryptophan [periplasm]. L-tryptophan transport via diffusion (extracellular to periplasm), encoded by k141_148_11 or k141_200_1 or k141_21_5 or k141_235_40 or k141_44_68.
- Thiosulfate [extracellular space] <=> Thiosulfate [periplasm]. Thiosulfate transport via diffusion (extracellular to periplasm), encoded by k141_148_11 or k141_200_1 or k141_21_5 or k141_235_40 or k141_44_68.
- Tetracycline [extracellular space] <=> Tetracycline [periplasm]. Tetracycline transport via diffusion (extracellular to periplasm), encoded by k141_148_11 or k141_200_1 or k141_21_5 or k141_235_40.
- Tyramine [extracellular space] <=> Tyramine [periplasm]. Tyramine transport via diffusion (extracellular to periplasm), encoded by k141_148_11 or k141_200_1 or k141_21_5 or k141_235_40 or k141_44_68.
- Phosphotyrosine [extracellular space] <=> Phosphotyrosine [periplasm]. Phopho-L-tyrosine transport via diffusion (extracellular to periplasm), encoded by k141_148_11 or k141_200_1 or k141_21_5 or k141_235_40 or k141_44_68.
- L-Tyrosine [extracellular space] <=> L-Tyrosine [periplasm]. L-tyrosine transport via diffusion (extracellular to periplasm), encoded by k141_148_11 or k141_200_1 or k141_21_5 or k141_235_40 or k141_44_68.
- UDP-N-acetyl-D-glucosamine [extracellular space] <=> UDP-N-acetyl-D-glucosamine [periplasm]. UDP-N-acetyl-D-glucosamine transport via diffusion (extracellular to periplasm), encoded by k141_148_11 or k141_200_1 or k141_21_5 or k141_235_40 or k141_44_68.
- UDP-N-acetyl-D-galactosamine [extracellular space] <=> UDP-N-acetyl-D-galactosamine [periplasm]. UDP-N-acetyl-D-galactosamine transport via diffusion (extracellular to periplasm), encoded by k141_148_11 or k141_200_1 or k141_21_5 or k141_235_40 or k141_44_68.
- UDPgalactose [extracellular space] <=> UDPgalactose [periplasm]. UDPgalactose transport via diffusion (extracellular to periplasm), encoded by k141_148_11 or k141_200_1 or k141_21_5 or k141_235_40 or k141_44_68.
- UDP-D-glucuronate [extracellular space] <=> UDP-D-glucuronate [periplasm]. UDP-D-glucuronate transport via diffusion (extracellular to periplasm), encoded by k141_148_11 or k141_200_1 or k141_21_5 or k141_235_40 or k141_44_68.
- UDPglucose [extracellular space] <=> UDPglucose [periplasm]. UDPglucose transport via diffusion (extracellular to periplasm), encoded by k141_148_11 or k141_200_1 or k141_21_5 or k141_235_40 or k141_44_68.
- UMP [extracellular space] <=> UMP [periplasm]. UMP transport via diffusion (extracellular to periplasm), encoded by k141_148_11 or k141_200_1 or k141_21_5 or k141_235_40 or k141_44_68.
- Urate [extracellular space] <=> Urate [periplasm]. Uric acid transport, encoded by k141_148_11 or k141_200_1 or k141_21_5 or k141_235_40.
- Uracil [extracellular space] <=> Uracil [periplasm]. Uracil transport via diffusion (extracellular to periplasm), encoded by k141_148_11 or k141_200_1 or k141_21_5 or k141_235_40 or k141_44_68.
- Urea [extracellular space] <=> Urea [periplasm]. Urea transport via diffusion (extracellular to periplasm), encoded by k141_148_11 or k141_200_1 or k141_21_5 or k141_235_40 or k141_44_68.
- L-Valine [extracellular space] <=> L-Valine [periplasm]. L-valine transport via diffusion (extracellular to periplasm), encoded by k141_148_11 or k141_200_1 or k141_21_5 or k141_235_40 or k141_44_68.
- Xanthine [extracellular space] <=> Xanthine [periplasm]. Xanthine transport via diffusion (extracellular to periplasm), encoded by k141_148_11 or k141_200_1 or k141_21_5 or k141_235_40 or k141_44_68.
- Xanthosine 5'-phosphate [extracellular space] <=> Xanthosine 5'-phosphate [periplasm]. XMP transport via diffusion (extracellular to periplasm), encoded by k141_148_11 or k141_200_1 or k141_21_5 or k141_235_40 or k141_44_68.
- Xanthosine [extracellular space] <=> Xanthosine [periplasm]. Xanthosine transport via diffusion (extracellular to periplasm), encoded by k141_148_11 or k141_200_1 or k141_21_5 or k141_235_40 or k141_44_68.
- L-Xylulose [extracellular space] <=> L-Xylulose [periplasm]. L-xylulose transport via diffusion (extracellular to periplasm), encoded by k141_148_11 or k141_200_1 or k141_21_5 or k141_235_40 or k141_44_68.
- D-Xylose [extracellular space] <=> D-Xylose [periplasm]. D-xylose transport via diffusion (extracellular to periplasm), encoded by k141_148_11 or k141_200_1 or k141_21_5 or k141_235_40 or k141_44_68.
- Zinc [extracellular space] <=> Zinc [periplasm]. Zinc (Zn+2) transport via diffusion (extracellular to periplasm), encoded by k141_148_11 or k141_200_1 or k141_21_5 or k141_235_40 or k141_44_68.